Selenoamino acid metabolism in an organism or community that the file does not name
Subsystem of SRR9220573.asm1 (Gibbons-Lab/2021_microbiome_course_data), a genome-scale metabolic model of an organism or community that the file does not name. It holds 4 reactions and 7 genes.
The model file names no subsystems; reactions are grouped by the subsystem or pathway that their identifiers have in BiGG, VMH, KEGG or MetaCyc, so a group may be only a fragment of its pathway.

1. Selenate adenylyltransferase (SELADT), EC 2.7.7.4
   ATP + H+ + Selenate → Adenylylselenate + Diphosphate  (cytosol)
   Genes: k141_16_358 or (k141_16_356 and k141_16_357)

2. Adenylyl-selenate kinase (ADSELK), EC 2.7.1.25
   Adenylylselenate + ATP → 3'-Phosphoadenylylselenate + ADP + H+  (cytosol)
   Genes: k141_16_358 or (k141_16_356 and k141_16_357)

3. O3-Acetyl-L-serine acetate-lyase (adding hydrogen sulfide), cytosol (ACSERL), EC 2.5.1.47
   O-Acetyl-L-serine + Selenide → Acetate + Selenocysteine  (cytosol)
   Genes: k141_12_150 or k141_12_158

4. Selenocysteine lyase (nadph) (SELCYSLY3)
   NADPH + Selenocysteine → L-Alanine + NADP+ + Selenide  (cytosol)
   Genes: k141_12_54 or k141_9_107

Genes: k141_12_150, k141_12_158, k141_16_358, k141_16_356, k141_16_357, k141_12_54, k141_9_107